2702.332 (emmamglass/bacterialvaginosis_interactions): genome-scale metabolic model of Gardnerella vaginalis
File 2702.332.sbml in the GitHub repository emmamglass/bacterialvaginosis_interactions.

The model has 705 reactions, 741 metabolites and 367 genes. Metabolites by compartment: cytosol 674, extracellular 67.
The model file names no subsystems; reactions are grouped by the subsystem or pathway that their identifiers have in BiGG, VMH, KEGG or MetaCyc, so a group may be only a fragment of its pathway.

Subsystems (reactions, genes):
- Reactions with no subsystem: 86, 37
- Exchange and demand reactions: 68, 0
- Purine metabolism: 63, 52
- Transport: 61, 0
- Pyrimidine metabolism: 34, 33
- Fatty acid biosynthesis: 34, 6
- Cysteine and methionine metabolism: 18, 16
- Phenylalanine, tyrosine and tryptophan biosynthesis: 16, 13
- Glycolysis / Gluconeogenesis: 15, 21
- One carbon pool by folate: 14, 9
- Arginine and proline metabolism: 13, 11
- Pentose phosphate pathway: 13, 17
- Nicotinate and nicotinamide metabolism: 12, 12
- Glycine, serine and threonine metabolism: 11, 12
- Folate biosynthesis: 11, 8
- Alanine, aspartate and glutamate metabolism: 11, 15
- Starch and sucrose metabolism: 9, 15
- Terpenoid backbone biosynthesis: 9, 7
- Pantothenate and CoA biosynthesis: 9, 6
- Glycerophospholipid metabolism: 8, 7
- Amino sugar and nucleotide sugar metabolism: 8, 6
- Peptidoglycan biosynthesis: 8, 6
- Porphyrin and chlorophyll metabolism: 8, 9
- Thiamine metabolism: 7, 5
- Drug metabolism - other enzymes: 6, 5
- Phenylalanine metabolism: 6, 11
- Tyrosine metabolism: 5, 4
- Fructose and mannose metabolism: 5, 5
- Selenocompound metabolism: 4, 11
- Lysine biosynthesis: 4, 7
- Riboflavin metabolism: 4, 3
- Sphingolipid metabolism: 4, 1
- Propanoate metabolism: 4, 4
- Pyruvate metabolism: 4, 4
- Valine, leucine and isoleucine degradation: 4, 3
- Glycerolipid metabolism: 4, 6
- Methane metabolism: 3, 3
- Galactose metabolism: 3, 5
- Valine, leucine and isoleucine biosynthesis: 3, 3
- Carbon fixation in photosynthetic organisms: 3, 4
- Streptomycin biosynthesis: 3, 3
- Cyanoamino acid metabolism: 3, 2
- Citrate cycle (TCA cycle): 3, 4
- Taurine and hypotaurine metabolism: 3, 2
- Nitrogen metabolism: 3, 6
- D-Glutamine and D-glutamate metabolism: 3, 3
- Vitamin B6 metabolism: 3, 2
- Aminobenzoate degradation: 3, 3
- molybdenum cofactor biosynthesis: 2, 3
- Inositol phosphate metabolism: 2, 1
- Ubiquinone and other terpenoid-quinone biosynthesis: 2, 3
- Aminoacyl-tRNA biosynthesis: 2, 4
- Glutathione metabolism: 2, 1
- D-Alanine metabolism: 2, 4
- Chloroalkane and chloroalkene degradation: 2, 3
- Naphthalene degradation: 2, 1
- Fatty Acid Degradation: 2, 2
- Butanoate metabolism: 2, 2
- Glyoxylate and dicarboxylate metabolism: 2, 3
- Biotin metabolism: 2, 2
- Tryptophan metabolism: 2, 3
- archaetidylserine and archaetidylethanolamine biosynthesis: 2, 0
- glycogen degradation I: 2, 0
- Carotenoid biosynthesis: 2, 0
- fructoselysine and psicoselysine degradation: 2, 0
- pyoverdine I biosynthesis: 2, 0
- hypotaurine degradation: 2, 0
- N-Glycan biosynthesis: 1, 2
- Chlorocyclohexane and chlorobenzene degradation: 1, 1
- Biosynthesis of ansamycins: 1, 2
- Steroid hormone biosynthesis: 1, 1
- superpathway of seleno-compound metabolism: 1, 2
- Butirosin and neomycin biosynthesis: 1, 1
- Phenylpropanoid biosynthesis: 1, 2
- cyanate degradation: 1, 1
- Ascorbate and aldarate metabolism: 1, 4
- Sulfur metabolism: 1, 1
- Pentose and glucuronate interconversions: 1, 1
- glycerol degradation V: 1, 1
- Synthesis and degradation of ketone bodies: 1, 1
- Glycosphingolipid biosynthesis - ganglio series: 1, 1
- enterobacterial common antigen biosynthesis: 1, 1
- Fatty acid elongation: 1, 1
- Styrene degradation: 1, 2
- ribose phosphorylation: 1, 1
- Histidine metabolism: 1, 1
- Limonene and pinene degradation: 1, 1
- Caprolactam degradation: 1, 1
- indole-3-acetate degradation: 1, 0
- superpathway of ergosterol biosynthesis I: 1, 0
- L-proline biosynthesis II (from arginine): 1, 0
- L-methionine biosynthesis IV (archaea): 1, 0
- pyridoxal 5'-phosphate biosynthesis II: 1, 0
- assimilatory sulfate reduction II: 1, 0
- superpathway of phospholipid biosynthesis I (bacteria): 1, 0
- poly(ribitol phosphate) wall teichoic acid biosynthesis I (B. subtilis): 1, 0
- hydrogen production I: 1, 0
- iron reduction and absorption: 1, 0

Biomass reaction Biomass Reaction: 0.4 Protein biosynthesis + 0.15 RNA transcription + 0.05 DNA replication + 0.05 Lipid + 0.2 Cell Wall polymer + 0.2 Cofactor Pool + 20 H2O + 20 ATP => Biomass + 20 ADP + 20 Phosphate